One subsystem of Model Exported from COBRA Toolbox (rangel10/tesis-repo), a genome-scale metabolic model of Saccharomyces cerevisiae S288C: 10 reactions and 11 genes.

- D-Fructose 1,6-bisphosphate + H2O -> D-Fructose 6-phosphate + Phosphate in the cytoplasm. Fructose-bisphosphatase (EC 3.1.3.11), encoded by FBP1.
- Isocitrate -> Glyoxylate + Succinate in the cytoplasm. Isocitrate lyase (EC 4.1.3.1), encoded by ICL1.
- Acetyl-CoA + H2O + Glyoxylate -> CoA + L-Malate + H+ in the peroxisome. Malate synthase (EC 2.3.3.9), encoded by DAL7 or MLS1.
- H2O + Oxaloacetate + Propanoyl-CoA -> 2-Methylcitrate + CoA + H+ in the mitochondrion. 2 methylcitrate synthase (EC 2.3.3.5), encoded by CIT3.
- 2-Methylcitrate <-> Methylisocitrate in the mitochondrion. Aconitase  mitochondrial, encoded by PDH1.
- Methylisocitrate -> Succinate + Pyruvate in the mitochondrion. Methylisocitrate lyase (EC 4.1.3.30), encoded by ICL2.
- L-Malate + NAD+ -> CO2 + NADH + Pyruvate in the mitochondrion. Malic enzyme  NAD   mitochondrial (EC 1.1.1.38, 1.1.1.39), encoded by MAE1.
- L-Malate + NADP+ -> CO2 + NADPH + Pyruvate in the mitochondrion. Malic enzyme  NADP   mitochondrial (EC 1.1.1.40), encoded by MAE1.
- ATP + Bicarbonate + Pyruvate -> ADP + H+ + Oxaloacetate + Phosphate in the cytoplasm. Pyruvate carboxylase (EC 6.4.1.1), encoded by PYC1 or PYC2.
- ATP + Oxaloacetate -> ADP + CO2 + Phosphoenolpyruvate in the cytoplasm. Phosphoenolpyruvate carboxykinase (EC 4.1.1.49), encoded by PCK1.

Genes: PDH1, FBP1, ICL1, DAL7, MLS1, ICL2, CIT3, MAE1, PYC1, PYC2, PCK1

Subsystem: Anaplerotic reactions